Tropane, piperidine and pyridine alkaloid biosynthesis in Neisseria meningitidis serogroup B (strain NZ-05/33)
Subsystem of Path2Models BMID000000142612, a genome-scale metabolic model of Neisseria meningitidis serogroup B (strain NZ-05/33). It holds 2 reactions and 2 genes.
The model assigns no subsystems; reactions are grouped by the KEGG pathway of their KEGG reaction, so a group may be only a fragment of its pathway. Arrows are two-way because the pipeline did not curate directions.

1. L-Phenylalanine:2-oxoglutarate aminotransferase, EC 2.6.1.1, 2.6.1.24, 2.6.1.42, 2.6.1.5, 2.6.1.57, 2.6.1.58, 2.6.1.60, 2.6.1.7, 2.6.1.9
   2-oxoglutarate + L-phenylalanine <-> keto-phenylpyruvate + L-glutamate  (intracellular)
   Genes: NMBNZ0533_1657 or NMBNZ0533_1556
   KEGG R00694

2. L-phenylalanine:pyruvate aminotransferase, EC 2.6.1.58
   pyruvate + L-phenylalanine <-> keto-phenylpyruvate + L-alanine zwitterion  (intracellular)
   Genes: NMBNZ0533_1556 or NMBNZ0533_1657
   KEGG R00692